A KEGG organism pathway
Organism: Bacillus wiedmannii (Prokaryotes > Bacteria > Bacilli > Bacillus) (part 2 of 8)
Projected from a reference pathway through KEGG orthologs, so not all of it need apply to this organism.

Reaction sequence 8:
(7) 3-Phospho-D-glyceroyl phosphate <=> 3-Phospho-D-glycerate. ATP + 3-Phospho-D-glycerate <=> ADP + 3-Phospho-D-glyceroyl phosphate (R01512, EC 2.7.2.3). Catalysed by phosphoglycerate kinase: pgk (CT694_27640).
(8) 3-Phospho-D-glycerate <=> 2-Phospho-D-glycerate. 2-Phospho-D-glycerate <=> 3-Phospho-D-glycerate (R01518, EC 5.4.2.11, 5.4.2.12). Catalysed by 2,3-bisphosphoglycerate-dependent phosphoglycerate mutase: CT694_09365, CT694_11240, CT694_13090, CT694_20165, CT694_26580; 2,3-bisphosphoglycerate-independent phosphoglycerate mutase: CT694_27630.
(9) 2-Phospho-D-glycerate <=> Phosphoenolpyruvate. 2-Phospho-D-glycerate <=> Phosphoenolpyruvate + H2O (R00658, EC 4.2.1.11). Catalysed by enolase 1/2/3: CT694_27625.
(10) Phosphoenolpyruvate <=> Pyruvate. ATP + Pyruvate <=> ADP + Phosphoenolpyruvate (R00200, EC 2.7.1.40). Catalysed by pyruvate kinase: CT694_17660, pyk (CT694_24565).

Reaction sequence 9:
(1) 5-Phospho-alpha-D-ribose 1-diphosphate <=> 1-(5-Phospho-D-ribosyl)-ATP. 1-(5-Phospho-D-ribosyl)-ATP + Diphosphate <=> ATP + 5-Phospho-alpha-D-ribose 1-diphosphate (R01071, EC 2.4.2.17). Catalysed by ATP phosphoribosyltransferase: CT694_07530; ATP phosphoribosyltransferase regulatory subunit: CT694_07525.
(2) 1-(5-Phospho-D-ribosyl)-ATP <=> Phosphoribosyl-AMP. 1-(5-Phospho-D-ribosyl)-ATP + H2O <=> Phosphoribosyl-AMP + Diphosphate (R04035, EC 3.6.1.31). Catalysed by phosphoribosyl-ATP pyrophosphohydrolase: hisE (CT694_07565).
(3) Phosphoribosyl-AMP <=> 5-(5-Phospho-D-ribosylaminoformimino)-1-(5-phosphoribosyl)-imidazole-4-carboxamide. Phosphoribosyl-AMP + H2O <=> 5-(5-Phospho-D-ribosylaminoformimino)-1-(5-phosphoribosyl)-imidazole-4-carboxamide (R04037, EC 3.5.4.19). Catalysed by phosphoribosyl-AMP cyclohydrolase: CT694_07560.
(4) 5-(5-Phospho-D-ribosylaminoformimino)-1-(5-phosphoribosyl)-imidazole-4-carboxamide <=> N-(5'-Phospho-D-1'-ribulosylformimino)-5-amino-1-(5''-phospho-D-ribosyl)-4-imidazolecarboxamide (R04640, EC 5.3.1.16). Catalysed by phosphoribosylformimino-5-aminoimidazole carboxamide ribotide isomerase: hisA (CT694_07550).
(5) N-(5'-Phospho-D-1'-ribulosylformimino)-5-amino-1-(5''-phospho-D-ribosyl)-4-imidazolecarboxamide <=> D-erythro-1-(Imidazol-4-yl)glycerol 3-phosphate. N-(5'-Phospho-D-1'-ribulosylformimino)-5-amino-1-(5''-phospho-D-ribosyl)-4-imidazolecarboxamide + L-Glutamine <=> D-erythro-1-(Imidazol-4-yl)glycerol 3-phosphate + 1-(5'-Phosphoribosyl)-5-amino-4-imidazolecarboxamide + L-Glutamate (R04558, EC 4.3.2.10). Catalysed by imidazole glycerol-phosphate synthase subunit HisF: CT694_07555; imidazole glycerol-phosphate synthase subunit HisH: hisH (CT694_07545).
(6) D-erythro-1-(Imidazol-4-yl)glycerol 3-phosphate <=> 3-(Imidazol-4-yl)-2-oxopropyl phosphate. D-erythro-1-(Imidazol-4-yl)glycerol 3-phosphate <=> 3-(Imidazol-4-yl)-2-oxopropyl phosphate + H2O (R03457, EC 4.2.1.19). Catalysed by imidazoleglycerol-phosphate dehydratase: CT694_07540.
(7) 3-(Imidazol-4-yl)-2-oxopropyl phosphate <=> L-Histidinol phosphate. L-Histidinol phosphate + 2-Oxoglutarate <=> 3-(Imidazol-4-yl)-2-oxopropyl phosphate + L-Glutamate (R03243, EC 2.6.1.9). Catalysed by histidinol-phosphate aminotransferase: CT694_08400, CT694_15785.
(8) L-Histidinol phosphate <=> L-Histidinol. L-Histidinol phosphate + H2O <=> L-Histidinol + Orthophosphate (R03013, EC 3.1.3.15). Catalysed by histidinol-phosphatase (PHP family): CT694_07570.
(9) L-Histidinol <=> L-Histidinal. L-Histidinol + NAD+ <=> L-Histidinal + NADH + H+ (R03012, EC 1.1.1.23). Catalysed by histidinol dehydrogenase: hisD (CT694_07535).
(10) L-Histidinal <=> L-Histidine. L-Histidinal + H2O + NAD+ <=> L-Histidine + NADH + H+ (R01163, EC 1.1.1.23). Catalysed by histidinol dehydrogenase: hisD.

Reaction sequence 10:
(1) L-Aspartate <=> 4-Phospho-L-aspartate. ATP + L-Aspartate <=> ADP + 4-Phospho-L-aspartate (R00480, EC 2.7.2.4). Catalysed by aspartate kinase: CT694_09655, CT694_20465.
(2) 4-Phospho-L-aspartate <=> L-Aspartate 4-semialdehyde. L-Aspartate 4-semialdehyde + Orthophosphate + NADP+ <=> 4-Phospho-L-aspartate + NADPH + H+ (R02291, EC 1.2.1.11). Catalysed by aspartate-semialdehyde dehydrogenase: CT694_12805, asd (CT694_20470).
(3) L-Aspartate 4-semialdehyde <=> (2S,4S)-4-Hydroxy-2,3,4,5-tetrahydrodipicolinate. L-Aspartate 4-semialdehyde + Pyruvate <=> (2S,4S)-4-Hydroxy-2,3,4,5-tetrahydrodipicolinate + H2O (R10147, EC 4.3.3.7). Catalysed by 4-hydroxy-tetrahydrodipicolinate synthase: dapA (CT694_15095), CT694_20460.
(4) (2S,4S)-4-Hydroxy-2,3,4,5-tetrahydrodipicolinate <=> 2,3,4,5-Tetrahydrodipicolinate. 2,3,4,5-Tetrahydrodipicolinate + NAD+ + H2O <=> (2S,4S)-4-Hydroxy-2,3,4,5-tetrahydrodipicolinate + NADH + H+ (R04198, EC 1.17.1.8). Catalysed by 4-hydroxy-tetrahydrodipicolinate reductase: CT694_08475. Alternatively: 2,3,4,5-Tetrahydrodipicolinate + NADP+ + H2O <=> (2S,4S)-4-Hydroxy-2,3,4,5-tetrahydrodipicolinate + NADPH + H+ (R04199, EC 1.17.1.8). Catalysed by 4-hydroxy-tetrahydrodipicolinate reductase: CT694_08475.
(5) 2,3,4,5-Tetrahydrodipicolinate <=> N-Acetyl-L-2-amino-6-oxopimelate. 2,3,4,5-Tetrahydrodipicolinate + Acetyl-CoA + H2O <=> N-Acetyl-L-2-amino-6-oxopimelate + CoA (R04364, EC 2.3.1.89). Catalysed by tetrahydrodipicolinate N-acetyltransferase: dapD (CT694_21410).
(6) N-Acetyl-L-2-amino-6-oxopimelate <=> N6-Acetyl-LL-2,6-diaminoheptanedioate. N6-Acetyl-LL-2,6-diaminoheptanedioate + 2-Oxoglutarate <=> N-Acetyl-L-2-amino-6-oxopimelate + L-Glutamate (R04467, EC 2.6.1.-). Catalysed by aminotransferase: CT694_21570.
(7) N6-Acetyl-LL-2,6-diaminoheptanedioate <=> LL-2,6-Diaminoheptanedioate. N6-Acetyl-LL-2,6-diaminoheptanedioate + H2O <=> Acetate + LL-2,6-Diaminoheptanedioate (R02733, EC 3.5.1.47). Catalysed by N-acetyldiaminopimelate deacetylase: CT694_21405.
(8) LL-2,6-Diaminoheptanedioate <=> meso-2,6-Diaminoheptanedioate (R02735, EC 5.1.1.7). Catalysed by diaminopimelate epimerase: CT694_26420.
(9) meso-2,6-Diaminoheptanedioate <=> L-Lysine. meso-2,6-Diaminoheptanedioate <=> L-Lysine + CO2 (R00451, EC 4.1.1.20). Catalysed by diaminopimelate decarboxylase: lysA (CT694_07905).

Reaction sequence 11 (genes listed for only part of it):
(1) L-Aspartate <=> 4-Phospho-L-aspartate. Reaction R00480 (CT694_09655, CT694_20465), as in step 1 of reaction sequence 10.
(2) 4-Phospho-L-aspartate <=> L-Aspartate 4-semialdehyde. Reaction R02291 (CT694_12805, asd), as in step 2 of reaction sequence 10.
(3) L-Aspartate 4-semialdehyde <=> L-Homoserine. L-Homoserine + NAD+ <=> L-Aspartate 4-semialdehyde + NADH + H+ (R01773, EC 1.1.1.3). Catalysed by homoserine dehydrogenase: CT694_10745, CT694_13730, CT694_29030. Alternatively: L-Homoserine + NADP+ <=> L-Aspartate 4-semialdehyde + NADPH + H+ (R01775, EC 1.1.1.3). Catalysed by homoserine dehydrogenase: CT694_10745, CT694_13730, CT694_29030.
(4) L-Homoserine <=> O-Succinyl-L-homoserine. Succinyl-CoA + L-Homoserine <=> CoA + O-Succinyl-L-homoserine (R01777, EC 2.3.1.46). Catalysed by homoserine O-acetyltransferase/O-succinyltransferase: CT694_25320; homoserine O-succinyltransferase/O-acetyltransferase: CT694_29035.
(5) O-Succinyl-L-homoserine <=> L-Cystathionine. O-Succinyl-L-homoserine + L-Cysteine <=> L-Cystathionine + Succinate (R03260, EC 2.5.1.48). Catalysed by cystathionine gamma-synthase: CT694_22900.
(6) From the product of step 3: L-Homoserine <=> O-Phospho-L-homoserine. ATP + L-Homoserine <=> ADP + O-Phospho-L-homoserine (R01771, EC 2.7.1.39). Catalysed by homoserine kinase: CT694_10755.
(7) O-Phospho-L-homoserine <=> L-Cystathionine. Reaction R13363. No gene is listed for this step.
(8) L-Cystathionine <=> L-Homocysteine. L-Cystathionine + H2O <=> L-Homocysteine + Ammonia + Pyruvate (R01286, EC 4.4.1.13). Catalysed by cysteine-S-conjugate beta-lyase: CT694_22905; cysteine-S-conjugate beta-lyase: CT694_26260, CT694_33825.
(9) L-Homocysteine <=> L-Methionine. 5-Methyltetrahydrofolate + L-Homocysteine <=> Tetrahydrofolate + L-Methionine (R00946, EC 2.1.1.13). Catalysed by 5-methyltetrahydrofolate--homocysteine methyltransferase: metH (CT694_22890); methionine synthase / methylenetetrahydrofolate reductase (NADH): CT694_22895. Alternatively: 5-Methyltetrahydropteroyltri-L-glutamate + L-Homocysteine <=> Tetrahydropteroyltri-L-glutamate + L-Methionine (R04405, EC 2.1.1.14). Catalysed by 5-methyltetrahydropteroyltriglutamate--homocysteine methyltransferase: CT694_21540.

Reaction sequence 12:
(1) Malonyl-[acyl-carrier protein] <=> Malonyl-[acp] methyl ester. S-Adenosyl-L-methionine + Malonyl-[acyl-carrier protein] <=> S-Adenosyl-L-homocysteine + Malonyl-[acp] methyl ester (R09543, EC 2.1.1.197). Catalysed by malonyl-CoA O-methyltransferase: bioC (CT694_22150).
(2) Malonyl-[acp] methyl ester <=> 3-Ketoglutaryl-[acp] methyl ester. Malonyl-[acp] methyl ester + Malonyl-[acyl-carrier protein] <=> 3-Ketoglutaryl-[acp] methyl ester + CO2 + Acyl-carrier protein (R10115, EC 2.3.1.179). Catalysed by 3-oxoacyl-[acyl-carrier-protein] synthase II: fabF, CT694_32635.
(3) 3-Ketoglutaryl-[acp] methyl ester <=> 3-Hydroxyglutaryl-[acp] methyl ester. 3-Ketoglutaryl-[acp] methyl ester + NADPH + H+ <=> 3-Hydroxyglutaryl-[acp] methyl ester + NADP+ (R10116, EC 1.1.1.100). Catalysed by 3-oxoacyl-[acyl-carrier protein] reductase: CT694_01015, CT694_09895, CT694_17675, CT694_18910, CT694_20390, CT694_20725, fabG, CT694_30300.
(4) 3-Hydroxyglutaryl-[acp] methyl ester <=> Enoylglutaryl-[acp] methyl ester. 3-Hydroxyglutaryl-[acp] methyl ester <=> Enoylglutaryl-[acp] methyl ester + H2O (R10117, EC 4.2.1.59). Catalysed by 3-hydroxyacyl-[acyl-carrier-protein] dehydratase: CT694_15460, fabZ, CT694_32615.
(5) Enoylglutaryl-[acp] methyl ester <=> Glutaryl-[acp] methyl ester. Enoylglutaryl-[acp] methyl ester + NADPH + H+ <=> Glutaryl-[acp] methyl ester + NADP+ (R10118, EC 1.3.1.10). Catalysed by enoyl-[acyl-carrier protein] reductase I: CT694_06625.
(6) Glutaryl-[acp] methyl ester <=> 3-Ketopimeloyl-[acp] methyl ester. Glutaryl-[acp] methyl ester + Malonyl-[acyl-carrier protein] <=> 3-Ketopimeloyl-[acp] methyl ester + CO2 + Acyl-carrier protein (R10119, EC 2.3.1.179). Catalysed by 3-oxoacyl-[acyl-carrier-protein] synthase II: fabF, CT694_32635.
(7) 3-Ketopimeloyl-[acp] methyl ester <=> 3-Hydroxypimeloyl-[acp] methyl ester. 3-Ketopimeloyl-[acp] methyl ester + NADPH + H+ <=> 3-Hydroxypimeloyl-[acp] methyl ester + NADP+ (R10120, EC 1.1.1.100). Catalysed by 3-oxoacyl-[acyl-carrier protein] reductase: CT694_01015, CT694_09895, CT694_17675, CT694_18910, CT694_20390, CT694_20725, fabG, CT694_30300.
(8) 3-Hydroxypimeloyl-[acp] methyl ester <=> Enoylpimeloyl-[acp] methyl ester. 3-Hydroxypimeloyl-[acp] methyl ester <=> Enoylpimeloyl-[acp] methyl ester + H2O (R10121, EC 4.2.1.59). Catalysed by 3-hydroxyacyl-[acyl-carrier-protein] dehydratase: CT694_15460, fabZ, CT694_32615.
(9) Enoylpimeloyl-[acp] methyl ester <=> Pimeloyl-[acyl-carrier protein] methyl ester. Enoylpimeloyl-[acp] methyl ester + NADPH + H+ <=> Pimeloyl-[acyl-carrier protein] methyl ester + NADP+ (R10122, EC 1.3.1.10). Catalysed by enoyl-[acyl-carrier protein] reductase I: CT694_06625.
(10) Pimeloyl-[acyl-carrier protein] methyl ester <=> Pimeloyl-[acyl-carrier protein]. Pimeloyl-[acyl-carrier protein] methyl ester + H2O <=> Pimeloyl-[acyl-carrier protein] + Methanol (R09725, EC 3.1.1.85). Catalysed by pimeloyl-[acyl-carrier protein] methyl ester esterase: CT694_22155.

Reaction sequence 13:
(1) GTP <=> 2,5-Diamino-6-(5-phospho-D-ribosylamino)pyrimidin-4(3H)-one. GTP + 4 H2O <=> Formate + 2,5-Diamino-6-(5-phospho-D-ribosylamino)pyrimidin-4(3H)-one + 2 Orthophosphate (R00425, EC 3.5.4.25). Catalysed by GTP cyclohydrolase II: CT694_29975; 3,4-dihydroxy 2-butanone 4-phosphate synthase / GTP cyclohydrolase II: CT694_22130.
(2) 2,5-Diamino-6-(5-phospho-D-ribosylamino)pyrimidin-4(3H)-one <=> 5-Amino-6-(5'-phosphoribosylamino)uracil. 2,5-Diamino-6-(5-phospho-D-ribosylamino)pyrimidin-4(3H)-one + H2O <=> 5-Amino-6-(5'-phosphoribosylamino)uracil + Ammonia (R03459, EC 3.5.4.26). Catalysed by diaminohydroxyphosphoribosylaminopyrimidine deaminase / 5-amino-6-(5-phosphoribosylamino)uracil reductase: ribD (CT694_22120), ribD (CT694_29970).
(3) 5-Amino-6-(5'-phosphoribosylamino)uracil <=> 5-Amino-6-(5'-phospho-D-ribitylamino)uracil. 5-Amino-6-(5'-phospho-D-ribitylamino)uracil + NADP+ <=> 5-Amino-6-(5'-phosphoribosylamino)uracil + NADPH + H+ (R03458, EC 1.1.1.193). Catalysed by diaminohydroxyphosphoribosylaminopyrimidine deaminase / 5-amino-6-(5-phosphoribosylamino)uracil reductase: ribD.
(4) 5-Amino-6-(5'-phospho-D-ribitylamino)uracil <=> 5-Amino-6-(1-D-ribitylamino)uracil. 5-Amino-6-(5'-phospho-D-ribitylamino)uracil + H2O <=> 5-Amino-6-(1-D-ribitylamino)uracil + Orthophosphate (R07280, EC 3.1.3.104). Catalysed by 5-amino-6-(5-phospho-D-ribitylamino)uracil phosphatase: CT694_06360.
(5) New starting compound: D-Ribulose 5-phosphate <=> L-3,4-Dihydroxybutan-2-one 4-phosphate. D-Ribulose 5-phosphate <=> L-3,4-Dihydroxybutan-2-one 4-phosphate + Formate (R07281, EC 4.1.99.12). Catalysed by 3,4-dihydroxy 2-butanone 4-phosphate synthase / GTP cyclohydrolase II: CT694_22130.
(6) 5-Amino-6-(1-D-ribitylamino)uracil + L-3,4-Dihydroxybutan-2-one 4-phosphate <=> 6,7-Dimethyl-8-(D-ribityl)lumazine. 5-Amino-6-(1-D-ribitylamino)uracil + L-3,4-Dihydroxybutan-2-one 4-phosphate <=> 6,7-Dimethyl-8-(D-ribityl)lumazine + 2 H2O + Orthophosphate (R04457, EC 2.5.1.78). Catalysed by 6,7-dimethyl-8-ribityllumazine synthase: CT694_22135.
(7) 6,7-Dimethyl-8-(D-ribityl)lumazine <=> Riboflavin. 2 6,7-Dimethyl-8-(D-ribityl)lumazine <=> Riboflavin + 5-Amino-6-(1-D-ribitylamino)uracil (R00066, EC 2.5.1.9). Catalysed by riboflavin synthase: CT694_22125.
(8) Riboflavin <=> FMN. ATP + Riboflavin <=> ADP + FMN (R00549, EC 2.7.1.26). Catalysed by riboflavin kinase / FMN adenylyltransferase: CT694_20515.
(9) FMN <=> FAD. ATP + FMN <=> Diphosphate + FAD (R00161, EC 2.7.7.2). Catalysed by riboflavin kinase / FMN adenylyltransferase: CT694_20515.

Reaction sequence 14:
(1) Oxaloacetate <=> Phosphoenolpyruvate. ATP + Oxaloacetate <=> ADP + Phosphoenolpyruvate + CO2 (R00341, EC 4.1.1.49). Catalysed by phosphoenolpyruvate carboxykinase (ATP): pckA (CT694_25500).
(2) Phosphoenolpyruvate <=> 2-Phospho-D-glycerate. Reaction R00658 (CT694_27625), as in step 9 of reaction sequence 8.
(3) 2-Phospho-D-glycerate <=> 3-Phospho-D-glycerate. Reaction R01518 (CT694_09365, CT694_11240, CT694_13090, CT694_20165, CT694_26580, CT694_27630), as in step 8 of reaction sequence 8.
(4) 3-Phospho-D-glycerate <=> 3-Phospho-D-glyceroyl phosphate. Reaction R01512 (pgk), as in step 7 of reaction sequence 8.
(5) 3-Phospho-D-glyceroyl phosphate <=> D-Glyceraldehyde 3-phosphate. Reaction R01061 (gap, CT694_24480), as in step 6 of reaction sequence 8. Alternatively: Reaction R01063 (CT694_24480), as in step 6 of reaction sequence 8.
(6) D-Glyceraldehyde 3-phosphate <=> Glycerone phosphate. Reaction R01015 (CT694_27635), as in step 5 of reaction sequence 8.
(7) Glycerone phosphate + D-Glyceraldehyde 3-phosphate <=> D-Fructose 1,6-bisphosphate. Reaction R01068 (fba), as in step 4 of reaction sequence 8.
(8) D-Fructose 1,6-bisphosphate <=> D-Fructose 6-phosphate. D-Fructose 1,6-bisphosphate + H2O <=> D-Fructose 6-phosphate + Orthophosphate (R00762, EC 3.1.3.11). Catalysed by fructose-1,6-bisphosphatase II: glpX (CT694_26535), glpX (CT694_28670).

Reaction sequence 15:
(1) Chorismate <=> Isochorismate (R01717, EC 5.4.4.2). Catalysed by isochorismate synthase: CT694_12490; menaquinone-specific isochorismate synthase: CT694_25980.
(2) Isochorismate <=> 2-Succinyl-5-enolpyruvyl-6-hydroxy-3-cyclohexene-1-carboxylate. Isochorismate + 2-Oxoglutarate <=> 2-Succinyl-5-enolpyruvyl-6-hydroxy-3-cyclohexene-1-carboxylate + CO2 (R08165, EC 2.2.1.9). Catalysed by 2-succinyl-5-enolpyruvyl-6-hydroxy-3-cyclohexene-1-carboxylate synthase: CT694_25975.
(3) 2-Succinyl-5-enolpyruvyl-6-hydroxy-3-cyclohexene-1-carboxylate <=> (1R,6R)-6-Hydroxy-2-succinylcyclohexa-2,4-diene-1-carboxylate. 2-Succinyl-5-enolpyruvyl-6-hydroxy-3-cyclohexene-1-carboxylate <=> (1R,6R)-6-Hydroxy-2-succinylcyclohexa-2,4-diene-1-carboxylate + Pyruvate (R08166, EC 4.2.99.20). Catalysed by 2-succinyl-6-hydroxy-2,4-cyclohexadiene-1-carboxylate synthase: menH (CT694_25970).
(4) (1R,6R)-6-Hydroxy-2-succinylcyclohexa-2,4-diene-1-carboxylate <=> 2-Succinylbenzoate. 2-Succinylbenzoate + H2O <=> (1R,6R)-6-Hydroxy-2-succinylcyclohexa-2,4-diene-1-carboxylate (R04031, EC 4.2.1.113). Catalysed by o-succinylbenzoate synthase: menC (CT694_25950).
(5) 2-Succinylbenzoate <=> 2-Succinylbenzoyl-CoA. ATP + 2-Succinylbenzoate + CoA <=> AMP + Diphosphate + 2-Succinylbenzoyl-CoA (R04030, EC 6.2.1.26). Catalysed by o-succinylbenzoate---CoA ligase: menE (CT694_25955).
(6) 2-Succinylbenzoyl-CoA <=> 1,4-Dihydroxy-2-naphthoyl-CoA. 2-Succinylbenzoyl-CoA <=> 1,4-Dihydroxy-2-naphthoyl-CoA + H2O (R07263, EC 4.1.3.36). Catalysed by naphthoate synthase: CT694_25965.
(7) 1,4-Dihydroxy-2-naphthoyl-CoA <=> 1,4-Dihydroxy-2-naphthoate. 1,4-Dihydroxy-2-naphthoyl-CoA + H2O <=> 1,4-Dihydroxy-2-naphthoate + CoA (R07262, EC 3.1.2.28). Catalysed by 1,4-dihydroxy-2-naphthoyl-CoA hydrolase: CT694_26300.
(8) 1,4-Dihydroxy-2-naphthoate + all-trans-Polyprenyl diphosphate <=> Demethylmenaquinol. all-trans-Polyprenyl diphosphate + 1,4-Dihydroxy-2-naphthoate <=> Demethylmenaquinol + Diphosphate + CO2 (R10757, EC 2.5.1.74). Catalysed by 1,4-dihydroxy-2-naphthoate polyprenyltransferase: CT694_16795, CT694_25985.
(9) Demethylmenaquinol <=> Menaquinol. Demethylmenaquinol + S-Adenosyl-L-methionine <=> Menaquinol + S-Adenosyl-L-homocysteine (R09736, EC 2.1.1.163). Catalysed by demethylmenaquinone methyltransferase / 2-methoxy-6-polyprenyl-1,4-benzoquinol methylase: CT694_08375.

Reaction sequence 16:
(1) D-Glyceraldehyde 3-phosphate + Pyruvate <=> 1-Deoxy-D-xylulose 5-phosphate. Pyruvate + D-Glyceraldehyde 3-phosphate <=> 1-Deoxy-D-xylulose 5-phosphate + CO2 (R05636, EC 2.2.1.7). Catalysed by 1-deoxy-D-xylulose-5-phosphate synthase: CT694_22495.
(2) 1-Deoxy-D-xylulose 5-phosphate <=> 2-C-Methyl-D-erythritol 4-phosphate. 2-C-Methyl-D-erythritol 4-phosphate + NADP+ <=> 1-Deoxy-D-xylulose 5-phosphate + NADPH + H+ (R05688, EC 1.1.1.267). Catalysed by 1-deoxy-D-xylulose-5-phosphate reductoisomerase: CT694_20575.
(3) 2-C-Methyl-D-erythritol 4-phosphate <=> 4-(Cytidine 5'-diphospho)-2-C-methyl-D-erythritol. 2-C-Methyl-D-erythritol 4-phosphate + CTP <=> 4-(Cytidine 5'-diphospho)-2-C-methyl-D-erythritol + Diphosphate (R05633, EC 2.7.7.60). Catalysed by 2-C-methyl-D-erythritol 4-phosphate cytidylyltransferase: CT694_00555.
(4) 4-(Cytidine 5'-diphospho)-2-C-methyl-D-erythritol <=> 2-Phospho-4-(cytidine 5'-diphospho)-2-C-methyl-D-erythritol. 4-(Cytidine 5'-diphospho)-2-C-methyl-D-erythritol + ATP <=> 2-Phospho-4-(cytidine 5'-diphospho)-2-C-methyl-D-erythritol + ADP (R05634, EC 2.7.1.148). Catalysed by 4-diphosphocytidyl-2-C-methyl-D-erythritol kinase: CT694_00265.
(5) 2-Phospho-4-(cytidine 5'-diphospho)-2-C-methyl-D-erythritol <=> 2-C-Methyl-D-erythritol 2,4-cyclodiphosphate. 2-Phospho-4-(cytidine 5'-diphospho)-2-C-methyl-D-erythritol <=> 2-C-Methyl-D-erythritol 2,4-cyclodiphosphate + CMP (R05637, EC 4.6.1.12). Catalysed by 2-C-methyl-D-erythritol 2,4-cyclodiphosphate synthase: CT694_00560.
(6) 2-C-Methyl-D-erythritol 2,4-cyclodiphosphate <=> 1-Hydroxy-2-methyl-2-butenyl 4-diphosphate. 2-C-Methyl-D-erythritol 2,4-cyclodiphosphate + 2 Reduced ferredoxin <=> 1-Hydroxy-2-methyl-2-butenyl 4-diphosphate + H2O + 2 Oxidized ferredoxin (R08689, EC 1.17.7.1). Catalysed by (E)-4-hydroxy-3-methylbut-2-enyl-diphosphate synthase: CT694_23015. Alternatively: 1-Hydroxy-2-methyl-2-butenyl 4-diphosphate + H2O + Oxidized flavodoxin <=> 2-C-Methyl-D-erythritol 2,4-cyclodiphosphate + Reduced flavodoxin (R10859, EC 1.17.7.3). Catalysed by (E)-4-hydroxy-3-methylbut-2-enyl-diphosphate synthase: CT694_23015.
(7) 1-Hydroxy-2-methyl-2-butenyl 4-diphosphate <=> Isopentenyl diphosphate. 1-Hydroxy-2-methyl-2-butenyl 4-diphosphate + 2 Reduced ferredoxin + 2 H+ <=> Isopentenyl diphosphate + 2 Oxidized ferredoxin + H2O (R05884, EC 1.17.7.4). Catalysed by 4-hydroxy-3-methylbut-2-en-1-yl diphosphate reductase: CT694_23060.
(8) Isopentenyl diphosphate <=> Dimethylallyl diphosphate (R01123, EC 5.3.3.2). Catalysed by isopentenyl-diphosphate Delta-isomerase: CT694_08305.

Reaction sequence 17:
(1) L-Glutamyl-tRNA(Glu) <=> (S)-4-Amino-5-oxopentanoate. L-Glutamyl-tRNA(Glu) + NADPH + H+ <=> (S)-4-Amino-5-oxopentanoate + tRNA(Glu) + NADP+ (R04109, EC 1.2.1.70). Catalysed by glutamyl-tRNA reductase: CT694_23945.
(2) (S)-4-Amino-5-oxopentanoate <=> 5-Aminolevulinate. 5-Aminolevulinate <=> (S)-4-Amino-5-oxopentanoate (R02272, EC 5.4.3.8). Catalysed by glutamate-1-semialdehyde 2,1-aminomutase: CT694_03015, hemL (CT694_23920).
(3) 5-Aminolevulinate <=> Porphobilinogen. 2 5-Aminolevulinate <=> Porphobilinogen + 2 H2O (R00036, EC 4.2.1.24). Catalysed by porphobilinogen synthase: CT694_23925.
(4) Porphobilinogen <=> Hydroxymethylbilane. 4 Porphobilinogen + H2O <=> Hydroxymethylbilane + 4 Ammonia (R00084, EC 2.5.1.61). Catalysed by hydroxymethylbilane synthase: CT694_23935.
(5) Hydroxymethylbilane <=> Uroporphyrinogen III. Hydroxymethylbilane <=> Uroporphyrinogen III + H2O (R03165, EC 4.2.1.75). Catalysed by uroporphyrinogen-III synthase: CT694_23930; uroporphyrinogen III methyltransferase / synthase: cobA (CT694_11540).
(6) Uroporphyrinogen III <=> Coproporphyrinogen III. Uroporphyrinogen III <=> Coproporphyrinogen III + 4 CO2 (R03197, EC 4.1.1.37). Catalysed by uroporphyrinogen decarboxylase: CT694_05920.
(7) Coproporphyrinogen III <=> Coproporphyrin III. Coproporphyrinogen III + 3 Oxygen <=> Coproporphyrin III + 3 Hydrogen peroxide (R04178, EC 1.3.3.15). Catalysed by protoporphyrinogen/coproporphyrinogen III oxidase: CT694_05930, CT694_12755.
(8) Coproporphyrin III <=> Fe-coproporphyrin III. Fe-coproporphyrin III + 2 H+ <=> Coproporphyrin III + Fe2+ (R11329, EC 4.99.1.9). Catalysed by protoporphyrin/coproporphyrin ferrochelatase: hemH (CT694_05925), hemH (CT694_06285).
(9) Fe-coproporphyrin III <=> Heme. Fe-coproporphyrin III + 2 Hydrogen peroxide <=> Heme + 2 CO2 + 4 H2O (R11522, EC 1.3.98.5). Catalysed by hydrogen peroxide-dependent heme synthase: CT694_28950.

Reaction sequence 18:
(1) L-Glutamyl-tRNA(Glu) <=> (S)-4-Amino-5-oxopentanoate. Reaction R04109 (CT694_23945), as in step 1 of reaction sequence 17.
(2) (S)-4-Amino-5-oxopentanoate <=> 5-Aminolevulinate. Reaction R02272 (CT694_03015, hemL), as in step 2 of reaction sequence 17.
(3) 5-Aminolevulinate <=> Porphobilinogen. Reaction R00036 (CT694_23925), as in step 3 of reaction sequence 17.
(4) Porphobilinogen <=> Hydroxymethylbilane. Reaction R00084 (CT694_23935), as in step 4 of reaction sequence 17.
(5) Hydroxymethylbilane <=> Uroporphyrinogen III. Reaction R03165 (CT694_23930, cobA), as in step 5 of reaction sequence 17.
(6) Uroporphyrinogen III <=> Precorrin 2. 2 S-Adenosyl-L-methionine + Uroporphyrinogen III <=> 2 S-Adenosyl-L-homocysteine + Precorrin 2 (R03194, EC 2.1.1.107). Catalysed by uroporphyrin-III C-methyltransferase: cobA (CT694_07940); uroporphyrinogen III methyltransferase / synthase: cobA.
(7) Precorrin 2 <=> Sirohydrochlorin. Precorrin 2 + NAD+ <=> Sirohydrochlorin + NADH + H+ (R03947, EC 1.3.1.76). Catalysed by precorrin-2 dehydrogenase: CT694_07950, CT694_11530.
(8) Sirohydrochlorin <=> Siroheme. Siroheme + 2 H+ <=> Fe2+ + Sirohydrochlorin (R02864, EC 4.99.1.4). Catalysed by sirohydrochlorin ferrochelatase: CT694_07945, CT694_11535.

Reaction sequence 19:
(1) GTP <=> Formamidopyrimidine nucleoside triphosphate. Reaction R00428 (folE), as in step 1 of reaction sequence 3.
(2) Formamidopyrimidine nucleoside triphosphate <=> 2,5-Diaminopyrimidine nucleoside triphosphate. Reaction R05046 (folE), as in step 2 of reaction sequence 3.
(3) 2,5-Diaminopyrimidine nucleoside triphosphate <=> 2,5-Diamino-6-(5'-triphosphoryl-3',4'-trihydroxy-2'-oxopentyl)-amino-4-oxopyrimidine. Reaction R05048 (folE), as in step 3 of reaction sequence 3.
(4) 2,5-Diamino-6-(5'-triphosphoryl-3',4'-trihydroxy-2'-oxopentyl)-amino-4-oxopyrimidine <=> 7,8-Dihydroneopterin 3'-triphosphate. Reaction R04639 (folE), as in step 4 of reaction sequence 3.
(5) 7,8-Dihydroneopterin 3'-triphosphate <=> 6-Carboxy-5,6,7,8-tetrahydropterin. 7,8-Dihydroneopterin 3'-triphosphate + H2O <=> 6-Carboxy-5,6,7,8-tetrahydropterin + Acetaldehyde + Triphosphate (R09959, EC 4.1.2.50). Catalysed by 6-pyruvoyltetrahydropterin/6-carboxytetrahydropterin synthase: queD (CT694_07200), queD (CT694_32700).
(6) 6-Carboxy-5,6,7,8-tetrahydropterin <=> 7-Carboxy-7-carbaguanine. 6-Carboxy-5,6,7,8-tetrahydropterin <=> 7-Carboxy-7-carbaguanine + Ammonia (R10002, EC 4.3.99.3). Catalysed by 7-carboxy-7-deazaguanine synthase: queE (CT694_07205), queE (CT694_32695).
(7) 7-Carboxy-7-carbaguanine <=> 7-Cyano-7-carbaguanine. 2 ATP + Ammonia + 7-Carboxy-7-carbaguanine <=> 2 AMP + 2 Diphosphate + 7-Cyano-7-carbaguanine (R09978, EC 6.3.4.20). Catalysed by 7-cyano-7-deazaguanine synthase: queC (CT694_07195), queC (CT694_32705).
(8) 7-Cyano-7-carbaguanine <=> 7-Aminomethyl-7-carbaguanine. 7-Aminomethyl-7-carbaguanine + 2 NADP+ <=> 7-Cyano-7-carbaguanine + 2 NADPH + 2 H+ (R07605, EC 1.7.1.13). Catalysed by 7-cyano-7-deazaguanine reductase: CT694_07210.

Reaction sequence 20 (genes listed for only part of it):
(1) Oxaloacetate + Propanoyl-CoA <=> 2-Methylcitrate. 2-Methylcitrate + CoA <=> Propanoyl-CoA + Oxaloacetate + H2O (R00931, EC 2.3.3.5). Catalysed by 2-methylcitrate synthase: CT694_24540.
(2) 2-Methylcitrate <=> 2-Methyl-trans-aconitate. Reaction R11263. No gene is listed for this step.
(3) 2-Methyl-trans-aconitate <=> (Z)-But-2-ene-1,2,3-tricarboxylate. Reaction R11264. No gene is listed for this step.
* Alternative to steps 2-3: 2-Methylcitrate <=> (Z)-But-2-ene-1,2,3-tricarboxylate. 2-Methylcitrate <=> (Z)-But-2-ene-1,2,3-tricarboxylate + H2O (R04424, EC 4.2.1.79). Catalysed by 2-methylcitrate dehydratase: prpD (CT694_12405).
(4) (Z)-But-2-ene-1,2,3-tricarboxylate <=> (2S,3R)-3-Hydroxybutane-1,2,3-tricarboxylate. (2S,3R)-3-Hydroxybutane-1,2,3-tricarboxylate <=> (Z)-But-2-ene-1,2,3-tricarboxylate + H2O (R04425, EC 4.2.1.99). Catalysed by aconitate hydratase A / 2-methylisocitrate dehydratase: acnA.
(5) (2S,3R)-3-Hydroxybutane-1,2,3-tricarboxylate <=> Succinate. (2S,3R)-3-Hydroxybutane-1,2,3-tricarboxylate <=> Pyruvate + Succinate (R00409, EC 4.1.3.30). Catalysed by isocitrate/methylisocitrate lyase: CT694_06145; methylisocitrate lyase: prpB (CT694_12410).
(6) Succinate <=> Fumarate. Reaction R02164 (CT694_24155, CT694_24150, CT694_24160), as in step 8 of reaction sequence 2.
(7) Fumarate <=> (S)-Malate. Reaction R01082 (CT694_02500, fumC), as in step 9 of reaction sequence 2.
(8) (S)-Malate <=> Oxaloacetate. Reaction R00342 (mdh), as in step 10 of reaction sequence 2. Alternatively: Reaction R00361 (CT694_15880), as in step 10 of reaction sequence 2.

Reaction sequence 21:
(1) Phosphoenolpyruvate + D-Erythrose 4-phosphate <=> 2-Dehydro-3-deoxy-D-arabino-heptonate 7-phosphate. Phosphoenolpyruvate + D-Erythrose 4-phosphate + H2O <=> 2-Dehydro-3-deoxy-D-arabino-heptonate 7-phosphate + Orthophosphate (R01826, EC 2.5.1.54). Catalysed by 3-deoxy-7-phosphoheptulonate synthase / chorismate mutase: CT694_15800, aroF (CT694_31690).
(2) 2-Dehydro-3-deoxy-D-arabino-heptonate 7-phosphate <=> 3-Dehydroquinate. 2-Dehydro-3-deoxy-D-arabino-heptonate 7-phosphate <=> 3-Dehydroquinate + Orthophosphate (R03083, EC 4.2.3.4). Catalysed by 3-dehydroquinate synthase: CT694_08395.
(3) 3-Dehydroquinate <=> 3-Dehydroshikimate. 3-Dehydroquinate <=> 3-Dehydroshikimate + H2O (R03084, EC 4.2.1.10). Catalysed by 3-dehydroquinate dehydratase II: aroQ (CT694_22610).
(4) 3-Dehydroshikimate <=> Shikimate. Shikimate + NADP+ <=> 3-Dehydroshikimate + NADPH + H+ (R02413, EC 1.1.1.25). Catalysed by shikimate dehydrogenase: CT694_23300.
(5) Shikimate <=> Shikimate 3-phosphate. ATP + Shikimate <=> ADP + Shikimate 3-phosphate (R02412, EC 2.7.1.71). Catalysed by shikimate kinase: CT694_22800.
(6) Shikimate 3-phosphate <=> 5-O-(1-Carboxyvinyl)-3-phosphoshikimate. Phosphoenolpyruvate + Shikimate 3-phosphate <=> Orthophosphate + 5-O-(1-Carboxyvinyl)-3-phosphoshikimate (R03460, EC 2.5.1.19). Catalysed by 3-phosphoshikimate 1-carboxyvinyltransferase: aroA (CT694_15775).
(7) 5-O-(1-Carboxyvinyl)-3-phosphoshikimate <=> Chorismate. 5-O-(1-Carboxyvinyl)-3-phosphoshikimate <=> Chorismate + Orthophosphate (R01714, EC 4.2.3.5). Catalysed by chorismate synthase: CT694_08390, CT694_15790.

Reaction sequence 22:
(1) D-Fructose 6-phosphate <=> D-Glucosamine 6-phosphate. L-Glutamine + D-Fructose 6-phosphate <=> L-Glutamate + D-Glucosamine 6-phosphate (R00768, EC 2.6.1.16). Catalysed by glutamine---fructose-6-phosphate transaminase (isomerizing): glmS (CT694_00980).
(2) D-Glucosamine 6-phosphate <=> alpha-D-Glucosamine 1-phosphate. alpha-D-Glucosamine 1-phosphate <=> D-Glucosamine 6-phosphate (R02060, EC 5.4.2.10). Catalysed by phosphoglucosamine mutase: CT694_00970.
(3) alpha-D-Glucosamine 1-phosphate <=> N-Acetyl-alpha-D-glucosamine 1-phosphate. Acetyl-CoA + alpha-D-Glucosamine 1-phosphate <=> CoA + N-Acetyl-alpha-D-glucosamine 1-phosphate (R05332, EC 2.3.1.157). Catalysed by bifunctional UDP-N-acetylglucosamine pyrophosphorylase / glucosamine-1-phosphate N-acetyltransferase: CT694_00290.
(4) N-Acetyl-alpha-D-glucosamine 1-phosphate <=> UDP-N-acetyl-alpha-D-glucosamine. UTP + N-Acetyl-alpha-D-glucosamine 1-phosphate <=> Diphosphate + UDP-N-acetyl-alpha-D-glucosamine (R00416, EC 2.7.7.23). Catalysed by bifunctional UDP-N-acetylglucosamine pyrophosphorylase / glucosamine-1-phosphate N-acetyltransferase: CT694_00290.
(5) UDP-N-acetyl-alpha-D-glucosamine <=> UDP-N-acetyl-3-(1-carboxyvinyl)-D-glucosamine. Phosphoenolpyruvate + UDP-N-acetyl-alpha-D-glucosamine <=> UDP-N-acetyl-3-(1-carboxyvinyl)-D-glucosamine + Orthophosphate (R00660, EC 2.5.1.7). Catalysed by UDP-N-acetylglucosamine 1-carboxyvinyltransferase: murA (CT694_28430), CT694_28675.

The pathway described above: Metabolic pathways - Bacillus wiedmannii
KEGG pathway bwd01100
